Steroid biosynthesis in Komagataella pastoris
Subsystem of Pichia pastoris (Fxe/biomodels), a genome-scale metabolic model of Komagataella pastoris. It holds 32 reactions.

1. Farnesyl-diphosphate:farnesyl-diphosphate farnesyltransferase (r501)
   2 trans,trans-Farnesyl diphosphate → Diphosphate + Presqualene diphosphate  (cytoplasm)

2. Presqualene diphosphate:farnesyl-diphosphate farnesyltransferase (r502)
   H+ + NADPH + Presqualene diphosphate → Diphosphate + NADP+ + Squalene  (cytoplasm)

3. Squalene,hydrogen-donor:oxygen oxidoreductase (2,3-epoxidizing) (r133)
   H+ + NADPH + Oxygen + Squalene → H2O + NADP+ + (S)-2,3-Epoxysqualene  (cytoplasm)

4. (S)-2,3-Epoxysqualene mutase (cyclizing, lanosterol-forming) (r997)
   (S)-2,3-Epoxysqualene → Lanosterol  (cytoplasm)

5. Lanosterol,NADPH:oxygen oxidoreductase (14-methyl cleaving) (r119)
   3 H+ + 3 NADPH + 3 Oxygen + Lanosterol → 4 H2O + 3 NADP+ + Formate + 4,4-Dimethyl-5alpha-cholesta-8,14,24-trien-3beta-ol  (cytoplasm)

6. 4,4-dimethyl-5a-cholesta-8,24-dien-3b-ol:NADP+ D14-oxidoreductase (r190)
   H+ + NADPH + 4,4-Dimethyl-5alpha-cholesta-8,14,24-trien-3beta-ol → NADP+ + 14-Demethyllanosterol  (cytoplasm)

7. methylsterol monooxygenase (r120)
   3 H+ + 3 NADPH + 3 Oxygen + 14-Demethyllanosterol → 4 H2O + 3 NADP+ + 4alpha-Methylzymosterol-4-carboxylate  (cytoplasm)

8. sterol-4alpha-carboxylate 3-dehydrogenase (decarboxylating) (r32)
   NADP+ + 4alpha-Methylzymosterol-4-carboxylate → H+ + CO2 + NADPH + 3-Keto-4-methylzymosterol  (cytoplasm)

9. 4alpha-methylzymosterol:NADP+ 3-oxidoreductase (r42)
   H+ + NADPH + 3-Keto-4-methylzymosterol → NADP+ + 4alpha-Methylzymosterol  (cytoplasm)

10. Isomerases (r1334)
   4alpha-Methylzymosterol ⇌ Zymosterol  (cytoplasm)

11. delta24-sterol reductase (r193)
   H+ + NADPH + Zymosterol ⇌ NADP+ + 5alpha-Cholest-8-en-3beta-ol  (cytoplasm)

12. 5alpha-Cholest-7-en-3beta-ol delta7-delta8-isomerase (r986)
   5alpha-Cholest-8-en-3beta-ol → 5alpha-Cholest-7-en-3beta-ol  (cytoplasm)

13. 5alpha-cholest-7-en-3beta-ol, NADH:oxygen 5-oxidoreductase (r132)
   NADH + H+ + Oxygen + 5alpha-Cholest-7-en-3beta-ol → 2 H2O + NAD+ + Cholesta-5,7-dien-3beta-ol  (cytoplasm)

14. Cholesterol:NAD+ delta7-oxidoreductase (r182)
   NADH + H+ + Cholesta-5,7-dien-3beta-ol → NAD+ + Cholesterol  (cytoplasm)

15. Acyl-CoA:cholesterol O-acyltransferase (r375)
   Acyl-CoA + Cholesterol ⇌ CoA + Cholesterol ester  (cytoplasm)

16. lanosterol delta24-reductase (r192)
   H+ + NADPH + 5alpha-Cholest-7-en-3beta-ol ⇌ NADP+ + 24,25-Dihydrolanosterol  (cytoplasm)

17. S-Adenosyl-L-methionine:zymosterol C-methyltransferase (r296)
   S-Adenosyl-L-methionine + Zymosterol → S-Adenosyl-L-homocysteine + Fecosterol  (cytoplasm)

18. Acyl-CoA:cholesterol O-acyltransferase (r379)
   0.167 Palmitoyl-CoA + 0.3415 (9Z)-Octadecenoyl-CoA + 0.293 (9Z,12Z)-Octadecadienoyl-CoA + 0.1265 (9Z,12Z,15Z)-Octadecatrienoyl-CoA + 0.0305 Stearoyl-CoA + Fecosterol → CoA + Fecosterol ester  (cytoplasm)

19. Steryl ester hydrolase (r677)
   H2O + Fecosterol ester → 0.1265 (9Z,12Z,15Z)-Octadecatrienoic acid + 0.167 Hexadecanoic acid + 0.0305 Octadecanoic acid + 0.3415 (9Z)-Octadecenoic acid + 0.293 (9Z,12Z)-Octadecadienoic acid + 1,2-Diacyl-sn-glycerol  (cytoplasm)

20. Isomerases (r1335)
   Fecosterol → Episterol  (cytoplasm)

21. ERG3 (r211)
   NADP+ + Episterol → H+ + NADPH + 5,7,24(28)-Ergostatrienol  (cytoplasm)

22. ERG5 (r122)
   NADP+ + 5,7,24(28)-Ergostatrienol → H+ + NADPH + Ergosta-5,7,22,24(28)-tetraen-3beta-ol  (cytoplasm)

23. ERG4 (r191)
   H+ + NADPH + Ergosta-5,7,22,24(28)-tetraen-3beta-ol → NADP+ + Ergosterol  (cytoplasm)

24. Acyl-CoA:cholesterol O-acyltransferase (r377)
   0.167 Palmitoyl-CoA + 0.3415 (9Z)-Octadecenoyl-CoA + 0.293 (9Z,12Z)-Octadecadienoyl-CoA + 0.1265 (9Z,12Z,15Z)-Octadecatrienoyl-CoA + 0.0305 Stearoyl-CoA + Ergosterol → CoA + Ergosterol ester  (cytoplasm)

25. Steryl ester hydrolase (r675)
   H2O + Ergosterol ester → 0.1265 (9Z,12Z,15Z)-Octadecatrienoic acid + 0.167 Hexadecanoic acid + 0.0305 Octadecanoic acid + 0.3415 (9Z)-Octadecenoic acid + 0.293 (9Z,12Z)-Octadecadienoic acid + 1,2-Diacyl-sn-glycerol  (cytoplasm)

26. Acyl-CoA:cholesterol O-acyltransferase (r378)
   0.167 Palmitoyl-CoA + 0.3415 (9Z)-Octadecenoyl-CoA + 0.293 (9Z,12Z)-Octadecadienoyl-CoA + 0.1265 (9Z,12Z,15Z)-Octadecatrienoyl-CoA + 0.0305 Stearoyl-CoA + Episterol → CoA + Episterol ester  (cytoplasm)

27. Steryl ester hydrolase (r676)
   H2O + Episterol ester → 0.1265 (9Z,12Z,15Z)-Octadecatrienoic acid + 0.167 Hexadecanoic acid + 0.0305 Octadecanoic acid + 0.3415 (9Z)-Octadecenoic acid + 0.293 (9Z,12Z)-Octadecadienoic acid + 1,2-Diacyl-sn-glycerol  (cytoplasm)

28. Acyl-CoA:cholesterol O-acyltransferase (r376)
   0.167 Palmitoyl-CoA + 0.3415 (9Z)-Octadecenoyl-CoA + 0.293 (9Z,12Z)-Octadecadienoyl-CoA + 0.1265 (9Z,12Z,15Z)-Octadecatrienoyl-CoA + 0.0305 Stearoyl-CoA + Zymosterol → CoA + Zymosterol ester  (cytoplasm)

29. Steryl ester hydrolase (r674)
   H2O + Zymosterol ester → 0.1265 (9Z,12Z,15Z)-Octadecatrienoic acid + 0.167 Hexadecanoic acid + 0.0305 Octadecanoic acid + 0.3415 (9Z)-Octadecenoic acid + 0.293 (9Z,12Z)-Octadecadienoic acid + 1,2-Diacyl-sn-glycerol  (cytoplasm)

30. delta8,24-Cholestadien-3beta-ol delta7-delta8-isomerase (r987)
   Zymosterol → 5alpha-Cholesta-7,24-dien-3beta-ol  (cytoplasm)

31. Acyl-CoA:cholesterol O-acyltransferase (r380)
   0.167 Palmitoyl-CoA + 0.3415 (9Z)-Octadecenoyl-CoA + 0.293 (9Z,12Z)-Octadecadienoyl-CoA + 0.1265 (9Z,12Z,15Z)-Octadecatrienoyl-CoA + 0.0305 Stearoyl-CoA + Lanosterol → CoA + Lanosterol ester  (cytoplasm)

32. Steryl ester hydrolase (r678)
   H2O + Lanosterol ester → 0.1265 (9Z,12Z,15Z)-Octadecatrienoic acid + 0.167 Hexadecanoic acid + 0.0305 Octadecanoic acid + 0.3415 (9Z)-Octadecenoic acid + 0.293 (9Z,12Z)-Octadecadienoic acid + 1,2-Diacyl-sn-glycerol  (cytoplasm)